Path2Models BMID000000142668: Isoquinoline alkaloid biosynthesis
Organism: Campylobacter jejuni subsp. jejuni (strain S3)
2 reactions and 2 genes.
The model assigns no subsystems; reactions are grouped by the KEGG pathway of their KEGG reaction, so a group may be only a fragment of its pathway. Arrows are two-way because the pipeline did not curate directions.

- 2-oxoglutarate + L-tyrosine zwitterion ⇌ 3-(4-hydroxyphenyl)pyruvate + L-glutamate in the intracellular. L-tyrosine:2-oxoglutarate aminotransferase (EC 2.6.1.1, 2.6.1.5, 2.6.1.57, 2.6.1.9), encoded by CJS3_0810 or CJS3_0303.
- H(+) + H2O + dioxygen + L-tyrosine zwitterion ⇌ H(+) + NH4(+) + 3-(4-hydroxyphenyl)pyruvate + hydrogen peroxide in the intracellular. L-Tyrosine:oxygen oxidoreductase (deaminating) (EC 1.4.3.2), encoded by CJS3_0303 or CJS3_0810.

Genes: CJS3_0810, CJS3_0303